bin7.mdl (vicru93/Community-scale-metabolic-modelling-in-AD): Starch and sucrose metabolism
Organism: an organism or community that the file does not name
5 reactions and 4 genes.
The model file names no subsystems; reactions are grouped by the subsystem or pathway that their identifiers have in BiGG, VMH, KEGG or MetaCyc, so a group may be only a fragment of its pathway.

1. ATP:alpha-D-glucose-1-phosphate adenylyltransferase, EC 2.7.7.27
   ATP + Glucose-1-phosphate => PPi + ADPglucose  (cytosol)
   Genes: bin7.fa_assembly.RAST.CDS.1521 and bin7.fa_assembly.RAST.CDS.1521_mRNA

2. Amylomaltase (maltotriose), EC 2.4.1.25, 2.4.1.8, 3.2.1.20, 4.2.1.131
   Maltose + Amylotriose <=> D-Glucose + Maltotetraose  (cytosol)
   Genes: bin7.fa_assembly.RAST.CDS.1313 and bin7.fa_assembly.RAST.CDS.1313_mRNA

3. Amylomaltase (maltotetraose), EC 2.4.1.25, 2.4.1.8, 3.2.1.20, 4.2.1.131
   Maltose + Maltotetraose <=> D-Glucose + Maltopentaose  (cytosol)
   Genes: bin7.fa_assembly.RAST.CDS.1313 and bin7.fa_assembly.RAST.CDS.1313_mRNA

4. Amylomaltase (maltopentaose), EC 2.4.1.25, 2.4.1.8, 3.2.1.20, 4.2.1.131
   Maltose + Maltopentaose <=> D-Glucose + Maltohexaose  (cytosol)
   Genes: bin7.fa_assembly.RAST.CDS.1313 and bin7.fa_assembly.RAST.CDS.1313_mRNA

5. alpha,alpha-Trehalose-6-phosphate phosphoglucohydrolase, EC 3.2.1.93, 3.2.1.122
   D-Glucose + D-glucose-6-phosphate => H2O + Trehalose 6-phosphate  (cytosol)

Genes: bin7.fa_assembly.RAST.CDS.1313, bin7.fa_assembly.RAST.CDS.1313_mRNA, bin7.fa_assembly.RAST.CDS.1521, bin7.fa_assembly.RAST.CDS.1521_mRNA